ah1.chip5.200301_constrained (YahyaFarooqi/AntiGEM): Tyrosine, Tryptophan, and Phenylalanine Metabolism
Organism: Bacillus subtilis subsp. subtilis str. 168
12 reactions and 13 genes.
The model file names no subsystems; reactions are grouped by the subsystem or pathway that their identifiers have in BiGG, VMH, KEGG or MetaCyc, so a group may be only a fragment of its pathway.

1. 3-deoxy-D-arabino-heptulosonate 7-phosphate synthetase (DDPA), EC 2.5.1.54
   D-Erythrose 4-phosphate + H2O + Phosphoenolpyruvate -> 2-Dehydro-3-deoxy-D-arabino-heptonate 7-phosphate + Phosphate  (cytosol)
   Genes: aroX

2. 3-dehydroquinate synthase (DHQS), EC 4.2.3.4
   2-Dehydro-3-deoxy-D-arabino-heptonate 7-phosphate -> 3-Dehydroquinate + Phosphate  (cytosol)
   Genes: aroB

3. 3-dehydroquinate dehydratase, irreversible (DHQTi), EC 4.2.1.10
   3-Dehydroquinate -> 3-Dehydroshikimate + H2O  (cytosol)
   Genes: aroC

4. Shikimate dehydrogenase (SHK3Dr), EC 1.1.1.25, 1.1.1.282
   3-Dehydroshikimate + H+ + Nicotinamide adenine dinucleotide phosphate - reduced -> Nicotinamide adenine dinucleotide phosphate + Shikimate  (cytosol)
   Genes: aroE

5. Shikimate kinase (SHKK), EC 2.7.1.71
   ATP + Shikimate -> ADP + H+ + Shikimate 5-phosphate  (cytosol)
   Genes: aroK

6. 3-phosphoshikimate 1-carboxyvinyltransferase (PSCVT), EC 2.5.1.19
   Phosphoenolpyruvate + Shikimate 5-phosphate -> 5-O-(1-Carboxyvinyl)-3-phosphoshikimate + Phosphate  (cytosol)
   Genes: aroA

7. Chorismate synthase (CHORS), EC 4.2.3.5
   5-O-(1-Carboxyvinyl)-3-phosphoshikimate -> Chorismate + Phosphate  (cytosol)
   Genes: aroF

8. Chorismate mutase (CHORM), EC 5.4.99.5
   Chorismate -> Prephenate  (cytosol)
   Genes: aroH or thrR or aroX

9. Prephenate dehydrogenase (PPND), EC 1.3.1.12
   Nicotinamide adenine dinucleotide + Prephenate -> 3-(4-Hydroxyphenyl)pyruvate + CO2 + Nicotinamide adenine dinucleotide - reduced  (cytosol)
   Genes: tyrA

10. Tyrosine transaminase (TYRTA), EC 2.6.1.57, 2.6.1.5, 2.6.1.9, 2.6.1.1
   3-(4-Hydroxyphenyl)pyruvate + L-Glutamate -> 2-Oxoglutarate + L-Tyrosine  (cytosol)
   Genes: hisC or hisH

11. Prephenate dehydratase (PPNDH), EC 4.2.1.91, 4.2.1.51
   H+ + Prephenate -> CO2 + H2O + Phenylpyruvate  (cytosol)
   Genes: pheA

12. Phenylalanine transaminase (PHETA1), EC 2.6.1.57, 2.6.1.5, 2.6.1.9, 2.6.1.1
   L-Glutamate + Phenylpyruvate -> 2-Oxoglutarate + L-Phenylalanine  (cytosol)
   Genes: hisC or hisH

Genes: aroX, aroH, thrR, aroF, aroC, aroB, hisC, hisH, tyrA, pheA, aroE, aroK, aroA